A KEGG organism pathway
Organism: Francisella philomiragia O#319-029 (Prokaryotes > Bacteria > other Gammaproteobacteria > Francisella)
Projected from a reference pathway through KEGG orthologs, so not all of it need apply to this organism.

Reaction sequence 1 (genes listed for only part of it)
1) L-Glutamate => 4-Aminobutanoate. L-Glutamate <=> 4-Aminobutanoate + CO2 (R00261, EC 4.1.1.15). Catalysed by glutamate decarboxylase: BF30_1130.
2) 4-Aminobutanoate <=> Succinate semialdehyde. Reaction R01648 or R10178. No gene is listed for this step.
3) Succinate semialdehyde => Succinate. Succinate semialdehyde + NAD+ + H2O <=> Succinate + NADH + H+ (R00713, EC 1.2.1.16). Catalysed by succinate-semialdehyde dehydrogenase / glutarate-semialdehyde dehydrogenase: gabD (BF30_906). Alternatively: Succinate semialdehyde + NADP+ + H2O <=> Succinate + NADPH + H+ (R00714, EC 1.2.1.16, 1.2.1.79). Catalysed by succinate-semialdehyde dehydrogenase / glutarate-semialdehyde dehydrogenase: gabD.

Further reactions
* L-Glutamate <=> Ammonia + 2-Oxoglutarate. L-Glutamate + NADP+ + H2O <=> 2-Oxoglutarate + Ammonia + NADPH + H+ (R00248, EC 1.4.1.4). Catalysed by glutamate dehydrogenase (NADP+): gdh (BF30_1349).
* L-Glutamate => L-Glutamine. ATP + L-Glutamate + Ammonia <=> ADP + Orthophosphate + L-Glutamine (R00253, EC 6.3.1.2). Catalysed by glutamine synthetase: gln1 (BF30_855).
* L-Glutamine => Ammonia + L-Glutamate. L-Glutamine + H2O <=> L-Glutamate + Ammonia (R00256, EC 3.5.1.2, 6.3.5.5). Catalysed by glutaminase: glsA (BF30_856); carbamoyl-phosphate synthase large subunit: carB (BF30_1020); carbamoyl-phosphate synthase small subunit: carA (BF30_1019).
* L-Glutamine => Carbamoyl phosphate. 2 ATP + L-Glutamine + HCO3- + H2O <=> 2 ADP + Orthophosphate + L-Glutamate + Carbamoyl phosphate (R00575, EC 6.3.5.5). Catalysed by carbamoyl-phosphate synthase large subunit: carB; carbamoyl-phosphate synthase small subunit: carA.
* 2-Oxoglutaramate => 2-Oxoglutarate. 2-Oxoglutaramate + H2O <=> 2-Oxoglutarate + Ammonia (R00269, EC 3.5.1.3). Catalysed by omega-amidase: BF30_1551.
* L-Glutamine => D-Glucosamine 6-phosphate. L-Glutamine + D-Fructose 6-phosphate <=> L-Glutamate + D-Glucosamine 6-phosphate (R00768, EC 2.6.1.16). Catalysed by glutamine---fructose-6-phosphate transaminase (isomerizing): glmS (BF30_544), BF30_209.
* L-Glutamine => 5-Phosphoribosylamine. 5-Phosphoribosylamine + Diphosphate + L-Glutamate <=> L-Glutamine + 5-Phospho-alpha-D-ribose 1-diphosphate + H2O (R01072, EC 2.4.2.14). Catalysed by amidophosphoribosyltransferase: purF (BF30_1131).
* (S)-1-Pyrroline-5-carboxylate <=> L-Glutamate. (S)-1-Pyrroline-5-carboxylate + NAD+ + 2 H2O <=> L-Glutamate + NADH + H+ (R00707, EC 1.2.1.88). Catalysed by RHH-type transcriptional regulator, proline utilization regulon repressor / proline dehydrogenase / delta 1-pyrroline-5-carboxylate dehydrogenase: BF30_170.
* (S)-1-Pyrroline-5-carboxylate <=> L-Glutamate. (S)-1-Pyrroline-5-carboxylate + NADP+ + 2 H2O <=> L-Glutamate + NADPH + H+ (R00708, EC 1.2.1.88). Catalysed by RHH-type transcriptional regulator, proline utilization regulon repressor / proline dehydrogenase / delta 1-pyrroline-5-carboxylate dehydrogenase: BF30_170.
* 2-Oxosuccinamate => Oxaloacetate. 2-Oxosuccinamate + H2O <=> Oxaloacetate + Ammonia (R00348, EC 3.5.1.3). Catalysed by omega-amidase: BF30_1551.
* L-Aspartate <=> Oxaloacetate. L-Aspartate + 2-Oxoglutarate <=> Oxaloacetate + L-Glutamate (R00355, EC 2.6.1.1). Catalysed by aspartate aminotransferase: BF30_185, BF30_1103, BF30_618.
* L-Aspartate => Oxaloacetate. L-Aspartate + H2O + Oxygen <=> Oxaloacetate + Ammonia + Hydrogen peroxide (R00357, EC 1.4.3.16). Catalysed by L-aspartate oxidase: nadB (BF30_106).
* L-Aspartate => L-Alanine. L-Aspartate <=> L-Alanine + CO2 (R00397, EC 4.1.1.12). Catalysed by aspartate 4-decarboxylase: aspD (BF30_676).
* L-Asparagine => L-Aspartate. L-Asparagine + H2O <=> L-Aspartate + Ammonia (R00485, EC 3.5.1.1). Catalysed by L-asparaginase: BF30_457, BF30_1791; L-asparaginase / beta-aspartyl-peptidase: BF30_1748.
* L-Aspartate <=> L-Asparagine. ATP + L-Aspartate + L-Glutamine + H2O <=> AMP + Diphosphate + L-Asparagine + L-Glutamate (R00578, EC 6.3.5.4). Catalysed by asparagine synthase (glutamine-hydrolysing): asnB (BF30_1736).
* L-Aspartate => N6-(1,2-Dicarboxyethyl)-AMP. GTP + IMP + L-Aspartate <=> GDP + Orthophosphate + N6-(1,2-Dicarboxyethyl)-AMP (R01135, EC 6.3.4.4). Catalysed by adenylosuccinate synthase: purA (BF30_850).
* N6-(1,2-Dicarboxyethyl)-AMP => Fumarate. N6-(1,2-Dicarboxyethyl)-AMP <=> Fumarate + AMP (R01083, EC 4.3.2.2). Catalysed by adenylosuccinate lyase: purB (BF30_1140).
* L-Aspartate => N-Carbamoyl-L-aspartate. Carbamoyl phosphate + L-Aspartate <=> Orthophosphate + N-Carbamoyl-L-aspartate (R01397, EC 2.1.3.2). Catalysed by aspartate carbamoyltransferase catalytic subunit: pyrB (BF30_1021).
* L-Aspartate => N-(L-Arginino)succinate. ATP + L-Citrulline + L-Aspartate <=> AMP + Diphosphate + N-(L-Arginino)succinate (R01954, EC 6.3.4.5). Catalysed by argininosuccinate synthase: argG (BF30_751).
* N-(L-Arginino)succinate => Fumarate. N-(L-Arginino)succinate <=> Fumarate + L-Arginine (R01086, EC 4.3.2.1). Catalysed by argininosuccinate lyase: argH (BF30_752).

The pathway described above: Alanine, aspartate and glutamate metabolism - Francisella philomiragia O#319-029
KEGG pathway fpi00250
Class: Metabolism > Amino acid metabolism
